Pathway: Biosynthesis of amino acids - Methylogaea oryzae
KEGG pathway moz01230
Organism: Methylogaea oryzae (Prokaryotes > Bacteria > other Gammaproteobacteria > Methylogaea)
The steps and any description are KEGG's general ones. This genome's genes are matched to them by orthology.
Only part of this genome's gene assignments is listed here.
Class: Pathway map

Valine/isoleucine biosynthesis, pyruvate => valine / 2-oxobutanoate => isoleucine (module M00019, complete in this genome):
1) Pyruvate => (S)-2-Acetolactate. (S)-2-Acetolactate + CO2 <=> 2 Pyruvate (R00226, EC 2.2.1.6). Catalysed by acetolactate synthase I/II/III large subunit: MoryE10_32250; acetolactate synthase I/III small subunit: ilvH (MoryE10_22450).
2) (S)-2-Acetolactate <=> 3-Hydroxy-3-methyl-2-oxobutanoic acid (R05071, EC 1.1.1.86). Catalysed by ketol-acid reductoisomerase: ilvC (MoryE10_22440).
3) 3-Hydroxy-3-methyl-2-oxobutanoic acid => (R)-2,3-Dihydroxy-3-methylbutanoate. (R)-2,3-Dihydroxy-3-methylbutanoate + NADP+ <=> 3-Hydroxy-3-methyl-2-oxobutanoic acid + NADPH + H+ (R04440, EC 1.1.1.86). Catalysed by ketol-acid reductoisomerase: ilvC.
Alternative to steps 2-3: (S)-2-Acetolactate => (R)-2,3-Dihydroxy-3-methylbutanoate. (R)-2,3-Dihydroxy-3-methylbutanoate + NADP+ <=> (S)-2-Acetolactate + NADPH + H+ (R04439, EC 1.1.1.86). Catalysed by ketol-acid reductoisomerase: ilvC.
4) (R)-2,3-Dihydroxy-3-methylbutanoate => 3-Methyl-2-oxobutanoic acid. (R)-2,3-Dihydroxy-3-methylbutanoate <=> 3-Methyl-2-oxobutanoic acid + H2O (R04441, EC 4.2.1.9). Catalysed by dihydroxy-acid dehydratase: ilvD (MoryE10_24100).
5) 3-Methyl-2-oxobutanoic acid <=> L-Valine. L-Valine + 2-Oxoglutarate <=> 3-Methyl-2-oxobutanoic acid + L-Glutamate (R01214, EC 2.6.1.42). Catalysed by branched-chain amino acid aminotransferase: ilvE (MoryE10_02310).
6) New starting compound: 2-Oxobutanoate => (S)-2-Aceto-2-hydroxybutanoate. Pyruvate + 2-Oxobutanoate <=> (S)-2-Aceto-2-hydroxybutanoate + CO2 (R08648, EC 2.2.1.6). Catalysed by acetolactate synthase I/II/III large subunit: MoryE10_32250; acetolactate synthase I/III small subunit: ilvH.
7) (S)-2-Aceto-2-hydroxybutanoate <=> (R)-3-Hydroxy-3-methyl-2-oxopentanoate (R05069, EC 1.1.1.86). Catalysed by ketol-acid reductoisomerase: ilvC.
8) (R)-3-Hydroxy-3-methyl-2-oxopentanoate => (R)-2,3-Dihydroxy-3-methylpentanoate. (R)-2,3-Dihydroxy-3-methylpentanoate + NADP+ <=> (R)-3-Hydroxy-3-methyl-2-oxopentanoate + NADPH + H+ (R05068, EC 1.1.1.86). Catalysed by ketol-acid reductoisomerase: ilvC.
9) (R)-2,3-Dihydroxy-3-methylpentanoate => (S)-3-Methyl-2-oxopentanoic acid. (R)-2,3-Dihydroxy-3-methylpentanoate <=> (S)-3-Methyl-2-oxopentanoic acid + H2O (R05070, EC 4.2.1.9). Catalysed by dihydroxy-acid dehydratase: ilvD.
10) (S)-3-Methyl-2-oxopentanoic acid <=> L-Isoleucine. L-Isoleucine + 2-Oxoglutarate <=> (S)-3-Methyl-2-oxopentanoic acid + L-Glutamate (R02199, EC 2.6.1.42). Catalysed by branched-chain amino acid aminotransferase: ilvE.

Lysine biosynthesis, succinyl-DAP pathway, aspartate => lysine (module M00016, complete in this genome):
1) L-Aspartate => 4-Phospho-L-aspartate. ATP + L-Aspartate <=> ADP + 4-Phospho-L-aspartate (R00480, EC 2.7.2.4). Catalysed by aspartate kinase: lysC (MoryE10_12390).
2) 4-Phospho-L-aspartate => L-Aspartate 4-semialdehyde. L-Aspartate 4-semialdehyde + Orthophosphate + NADP+ <=> 4-Phospho-L-aspartate + NADPH + H+ (R02291, EC 1.2.1.11). Catalysed by aspartate-semialdehyde dehydrogenase: asd (MoryE10_19460).
3) L-Aspartate 4-semialdehyde => (2S,4S)-4-Hydroxy-2,3,4,5-tetrahydrodipicolinate. L-Aspartate 4-semialdehyde + Pyruvate <=> (2S,4S)-4-Hydroxy-2,3,4,5-tetrahydrodipicolinate + H2O (R10147, EC 4.3.3.7). Catalysed by 4-hydroxy-tetrahydrodipicolinate synthase: dapA (MoryE10_04860).
4) (2S,4S)-4-Hydroxy-2,3,4,5-tetrahydrodipicolinate => 2,3,4,5-Tetrahydrodipicolinate. 2,3,4,5-Tetrahydrodipicolinate + NAD+ + H2O <=> (2S,4S)-4-Hydroxy-2,3,4,5-tetrahydrodipicolinate + NADH + H+ (R04198, EC 1.17.1.8). Catalysed by 4-hydroxy-tetrahydrodipicolinate reductase: dapB (MoryE10_22700). Alternatively: 2,3,4,5-Tetrahydrodipicolinate + NADP+ + H2O <=> (2S,4S)-4-Hydroxy-2,3,4,5-tetrahydrodipicolinate + NADPH + H+ (R04199, EC 1.17.1.8). Catalysed by 4-hydroxy-tetrahydrodipicolinate reductase: dapB.
5) 2,3,4,5-Tetrahydrodipicolinate => N-Succinyl-2-L-amino-6-oxoheptanedioate. Succinyl-CoA + 2,3,4,5-Tetrahydrodipicolinate + H2O <=> CoA + N-Succinyl-2-L-amino-6-oxoheptanedioate (R04365, EC 2.3.1.117). Catalysed by 2,3,4,5-tetrahydropyridine-2,6-dicarboxylate N-succinyltransferase: dapD (MoryE10_16750).
6) N-Succinyl-2-L-amino-6-oxoheptanedioate => N-Succinyl-LL-2,6-diaminoheptanedioate. N-Succinyl-LL-2,6-diaminoheptanedioate + 2-Oxoglutarate <=> N-Succinyl-2-L-amino-6-oxoheptanedioate + L-Glutamate (R04475, EC 2.6.1.17). Catalysed by acetylornithine/N-succinyldiaminopimelate aminotransferase: argD (MoryE10_24070).
7) N-Succinyl-LL-2,6-diaminoheptanedioate => LL-2,6-Diaminoheptanedioate. N-Succinyl-LL-2,6-diaminoheptanedioate + H2O <=> Succinate + LL-2,6-Diaminoheptanedioate (R02734, EC 3.5.1.18). Catalysed by succinyl-diaminopimelate desuccinylase: dapE (MoryE10_23510).
8) LL-2,6-Diaminoheptanedioate <=> meso-2,6-Diaminoheptanedioate (R02735, EC 5.1.1.7). Catalysed by diaminopimelate epimerase: dapF (MoryE10_29270).
9) meso-2,6-Diaminoheptanedioate => L-Lysine. meso-2,6-Diaminoheptanedioate <=> L-Lysine + CO2 (R00451, EC 4.1.1.20). Catalysed by diaminopimelate decarboxylase: lysA (MoryE10_29260).

Histidine biosynthesis, PRPP => histidine (module M00026, complete in this genome):
1) 5-Phospho-alpha-D-ribose 1-diphosphate => 1-(5-Phospho-D-ribosyl)-ATP. 1-(5-Phospho-D-ribosyl)-ATP + Diphosphate <=> ATP + 5-Phospho-alpha-D-ribose 1-diphosphate (R01071, EC 2.4.2.17). Catalysed by ATP phosphoribosyltransferase: hisG (MoryE10_17930); ATP phosphoribosyltransferase regulatory subunit: hisZ (MoryE10_22750).
2) 1-(5-Phospho-D-ribosyl)-ATP => Phosphoribosyl-AMP. 1-(5-Phospho-D-ribosyl)-ATP + H2O <=> Phosphoribosyl-AMP + Diphosphate (R04035, EC 3.6.1.31). Catalysed by phosphoribosyl-ATP pyrophosphohydrolase: hisE (MoryE10_00170).
3) Phosphoribosyl-AMP => 5-(5-Phospho-D-ribosylaminoformimino)-1-(5-phosphoribosyl)-imidazole-4-carboxamide. Phosphoribosyl-AMP + H2O <=> 5-(5-Phospho-D-ribosylaminoformimino)-1-(5-phosphoribosyl)-imidazole-4-carboxamide (R04037, EC 3.5.4.19). Catalysed by phosphoribosyl-AMP cyclohydrolase: hisI (MoryE10_00160).
4) 5-(5-Phospho-D-ribosylaminoformimino)-1-(5-phosphoribosyl)-imidazole-4-carboxamide <=> N-(5'-Phospho-D-1'-ribulosylformimino)-5-amino-1-(5''-phospho-D-ribosyl)-4-imidazolecarboxamide (R04640, EC 5.3.1.16). Catalysed by phosphoribosylformimino-5-aminoimidazole carboxamide ribotide isomerase: MoryE10_04090.
5) N-(5'-Phospho-D-1'-ribulosylformimino)-5-amino-1-(5''-phospho-D-ribosyl)-4-imidazolecarboxamide => D-erythro-1-(Imidazol-4-yl)glycerol 3-phosphate. N-(5'-Phospho-D-1'-ribulosylformimino)-5-amino-1-(5''-phospho-D-ribosyl)-4-imidazolecarboxamide + L-Glutamine <=> D-erythro-1-(Imidazol-4-yl)glycerol 3-phosphate + 1-(5'-Phosphoribosyl)-5-amino-4-imidazolecarboxamide + L-Glutamate (R04558, EC 4.3.2.10). Catalysed by imidazole glycerol-phosphate synthase subunit HisF: hisF1 (MoryE10_00150); imidazole glycerol-phosphate synthase subunit HisH: hisH1 (MoryE10_00130).
6) D-erythro-1-(Imidazol-4-yl)glycerol 3-phosphate => 3-(Imidazol-4-yl)-2-oxopropyl phosphate. D-erythro-1-(Imidazol-4-yl)glycerol 3-phosphate <=> 3-(Imidazol-4-yl)-2-oxopropyl phosphate + H2O (R03457, EC 4.2.1.19). Catalysed by imidazoleglycerol-phosphate dehydratase: hisB (MoryE10_00120).
7) 3-(Imidazol-4-yl)-2-oxopropyl phosphate => L-Histidinol phosphate. L-Histidinol phosphate + 2-Oxoglutarate <=> 3-(Imidazol-4-yl)-2-oxopropyl phosphate + L-Glutamate (R03243, EC 2.6.1.9). Catalysed by histidinol-phosphate aminotransferase: hisC1 (MoryE10_17910), hisC2 (MoryE10_22940).
8) L-Histidinol phosphate => L-Histidinol. Reaction R03013.
9) L-Histidinol => L-Histidinal. L-Histidinol + NAD+ <=> L-Histidinal + NADH + H+ (R03012, EC 1.1.1.23). Catalysed by histidinol dehydrogenase: hisD (MoryE10_17920).
10) L-Histidinal => L-Histidine. L-Histidinal + H2O + NAD+ <=> L-Histidine + NADH + H+ (R01163, EC 1.1.1.23). Catalysed by histidinol dehydrogenase: hisD.

Tryptophan biosynthesis, chorismate => tryptophan (module M00023, complete in this genome):
1) Chorismate => Anthranilate. Chorismate + Ammonia <=> Anthranilate + Pyruvate + H2O (R00985, EC 4.1.3.27). Catalysed by anthranilate synthase component I: trpE (MoryE10_01200); anthranilate synthase component II: trpG (MoryE10_01210). Alternatively: Chorismate + L-Glutamine <=> Anthranilate + Pyruvate + L-Glutamate (R00986, EC 4.1.3.27). Catalysed by anthranilate synthase component I: trpE; anthranilate synthase component II: trpG.
2) Anthranilate => N-(5-Phospho-D-ribosyl)anthranilate. N-(5-Phospho-D-ribosyl)anthranilate + Diphosphate <=> Anthranilate + 5-Phospho-alpha-D-ribose 1-diphosphate (R01073, EC 2.4.2.18). Catalysed by anthranilate phosphoribosyltransferase: trpD (MoryE10_01220).
3) N-(5-Phospho-D-ribosyl)anthranilate <=> 1-(2-Carboxyphenylamino)-1-deoxy-D-ribulose 5-phosphate (R03509, EC 5.3.1.24). Catalysed by phosphoribosylanthranilate isomerase: trpF (MoryE10_16250).
4) 1-(2-Carboxyphenylamino)-1-deoxy-D-ribulose 5-phosphate => Indoleglycerol phosphate. 1-(2-Carboxyphenylamino)-1-deoxy-D-ribulose 5-phosphate <=> Indoleglycerol phosphate + CO2 + H2O (R03508, EC 4.1.1.48). Catalysed by indole-3-glycerol phosphate synthase: trpC (MoryE10_01230).
5) Indoleglycerol phosphate => L-Tryptophan. L-Serine + Indoleglycerol phosphate <=> L-Tryptophan + D-Glyceraldehyde 3-phosphate + H2O (R02722, EC 4.2.1.20). Catalysed by tryptophan synthase alpha chain: trpA (MoryE10_16270); tryptophan synthase beta chain: trpB (MoryE10_16260).

Ornithine biosynthesis, glutamate => ornithine (module M00028, complete in this genome):
1) L-Glutamate => N-Acetyl-L-glutamate. Acetyl-CoA + L-Glutamate <=> CoA + N-Acetyl-L-glutamate (R00259, EC 2.3.1.1). Catalysed by glutamate N-acetyltransferase / amino-acid N-acetyltransferase: argJ (MoryE10_10070); amino-acid N-acetyltransferase: argA (MoryE10_20370).
2) N-Acetyl-L-glutamate => N-Acetyl-L-glutamate 5-phosphate. ATP + N-Acetyl-L-glutamate <=> ADP + N-Acetyl-L-glutamate 5-phosphate (R02649, EC 2.7.2.8). Catalysed by acetylglutamate kinase: argB (MoryE10_01820).
3) N-Acetyl-L-glutamate 5-phosphate => N-Acetyl-L-glutamate 5-semialdehyde. N-Acetyl-L-glutamate 5-semialdehyde + Orthophosphate + NADP+ <=> N-Acetyl-L-glutamate 5-phosphate + NADPH + H+ (R03443, EC 1.2.1.38). Catalysed by N-acetyl-gamma-glutamyl-phosphate reductase: argC (MoryE10_02670).
4) N-Acetyl-L-glutamate 5-semialdehyde => N-Acetylornithine. N-Acetylornithine + 2-Oxoglutarate <=> N-Acetyl-L-glutamate 5-semialdehyde + L-Glutamate (R02283, EC 2.6.1.11). Catalysed by acetylornithine/N-succinyldiaminopimelate aminotransferase: argD.
5) N-Acetylornithine => L-Ornithine. N-Acetylornithine + H2O <=> Acetate + L-Ornithine (R00669, EC 3.5.1.16). Catalysed by acetylornithine deacetylase: argE (MoryE10_20360). Alternatively: N-Acetylornithine + L-Glutamate <=> L-Ornithine + N-Acetyl-L-glutamate (R02282, EC 2.3.1.35). Catalysed by glutamate N-acetyltransferase / amino-acid N-acetyltransferase: argJ.

Glycolysis, core module involving three-carbon compounds (module M00002, complete in this genome):
1) Glycerone phosphate <=> D-Glyceraldehyde 3-phosphate. D-Glyceraldehyde 3-phosphate <=> Glycerone phosphate (R01015, EC 5.3.1.1). Catalysed by triosephosphate isomerase (TIM): tpiA-1 (MoryE10_08510).
2) D-Glyceraldehyde 3-phosphate <=> 3-Phospho-D-glyceroyl phosphate. D-Glyceraldehyde 3-phosphate + Orthophosphate + NAD+ <=> 3-Phospho-D-glyceroyl phosphate + NADH + H+ (R01061, EC 1.2.1.12). Catalysed by glyceraldehyde 3-phosphate dehydrogenase (phosphorylating): gap (MoryE10_33900).
3) 3-Phospho-D-glyceroyl phosphate <=> 3-Phospho-D-glycerate. ATP + 3-Phospho-D-glycerate <=> ADP + 3-Phospho-D-glyceroyl phosphate (R01512, EC 2.7.2.3). Catalysed by phosphoglycerate kinase: pgk (MoryE10_30360).
4) 3-Phospho-D-glycerate <=> 2-Phospho-D-glycerate. 2-Phospho-D-glycerate <=> 3-Phospho-D-glycerate (R01518, EC 5.4.2.12). Catalysed by 2,3-bisphosphoglycerate-independent phosphoglycerate mutase: gpmI (MoryE10_22210).
5) 2-Phospho-D-glycerate <=> Phosphoenolpyruvate. 2-Phospho-D-glycerate <=> Phosphoenolpyruvate + H2O (R00658, EC 4.2.1.11). Catalysed by enolase 1/2/3: eno (MoryE10_14320).
6) Phosphoenolpyruvate => Pyruvate. ATP + Pyruvate <=> ADP + Phosphoenolpyruvate (R00200, EC 2.7.1.40). Catalysed by pyruvate kinase: pykA (MoryE10_33890).

Threonine biosynthesis, aspartate => homoserine => threonine (module M00018, complete in this genome):
1) L-Aspartate => 4-Phospho-L-aspartate. Reaction R00480 (lysC), as in step 1 of module M00016.
2) 4-Phospho-L-aspartate => L-Aspartate 4-semialdehyde. Reaction R02291 (asd), as in step 2 of module M00016.
3) L-Aspartate 4-semialdehyde => L-Homoserine. L-Homoserine + NAD+ <=> L-Aspartate 4-semialdehyde + NADH + H+ (R01773, EC 1.1.1.3). Catalysed by homoserine dehydrogenase: hom (MoryE10_15300). Alternatively: L-Homoserine + NADP+ <=> L-Aspartate 4-semialdehyde + NADPH + H+ (R01775, EC 1.1.1.3). Catalysed by homoserine dehydrogenase: hom.
4) L-Homoserine => O-Phospho-L-homoserine. ATP + L-Homoserine <=> ADP + O-Phospho-L-homoserine (R01771, EC 2.7.1.39). Catalysed by homoserine kinase type II: thrB (MoryE10_05470).
5) O-Phospho-L-homoserine => L-Threonine. O-Phospho-L-homoserine + H2O <=> L-Threonine + Orthophosphate (R01466, EC 4.2.3.1). Catalysed by threonine synthase: thrC (MoryE10_25430).

Shikimate pathway, phosphoenolpyruvate + erythrose-4P => chorismate (module M00022, complete in this genome):
1) Phosphoenolpyruvate + D-Erythrose 4-phosphate => 2-Dehydro-3-deoxy-D-arabino-heptonate 7-phosphate. Reaction R01826.
2) 2-Dehydro-3-deoxy-D-arabino-heptonate 7-phosphate => 3-Dehydroquinate. 2-Dehydro-3-deoxy-D-arabino-heptonate 7-phosphate <=> 3-Dehydroquinate + Orthophosphate (R03083, EC 4.2.3.4). Catalysed by 3-dehydroquinate synthase: aroB_1 (MoryE10_23060), aroB_2 (MoryE10_32630).
3) 3-Dehydroquinate => 3-Dehydroshikimate. 3-Dehydroquinate <=> 3-Dehydroshikimate + H2O (R03084, EC 4.2.1.10). Catalysed by 3-dehydroquinate dehydratase II: aroQ (MoryE10_31410).
4) 3-Dehydroshikimate => Shikimate. Shikimate + NADP+ <=> 3-Dehydroshikimate + NADPH + H+ (R02413, EC 1.1.1.25). Catalysed by shikimate dehydrogenase: aroE (MoryE10_31510).
5) Shikimate => Shikimate 3-phosphate. ATP + Shikimate <=> ADP + Shikimate 3-phosphate (R02412, EC 2.7.1.71). Catalysed by shikimate kinase: aroK (MoryE10_32640).
6) Shikimate 3-phosphate => 5-O-(1-Carboxyvinyl)-3-phosphoshikimate. Reaction R03460.
7) 5-O-(1-Carboxyvinyl)-3-phosphoshikimate => Chorismate. 5-O-(1-Carboxyvinyl)-3-phosphoshikimate <=> Chorismate + Orthophosphate (R01714, EC 4.2.3.5). Catalysed by chorismate synthase: aroC (MoryE10_10910).

Pentose phosphate pathway, non-oxidative phase, fructose-6P => ribose-5P (module M00007, complete in this genome):
1) D-Fructose 6-phosphate + D-Glyceraldehyde 3-phosphate <=> D-Erythrose 4-phosphate + D-Xylulose 5-phosphate (R01067, EC 2.2.1.1). Catalysed by transketolase: tktA_1 (MoryE10_02460), tktA_2 (MoryE10_07590).
2) D-Erythrose 4-phosphate + D-Fructose 6-phosphate <=> Sedoheptulose 7-phosphate + D-Glyceraldehyde 3-phosphate. Sedoheptulose 7-phosphate + D-Glyceraldehyde 3-phosphate <=> D-Erythrose 4-phosphate + D-Fructose 6-phosphate (R08575, EC 2.2.1.2). Catalysed by transaldolase: tal (MoryE10_07610).
3) Sedoheptulose 7-phosphate + D-Glyceraldehyde 3-phosphate <=> D-Ribose 5-phosphate + D-Xylulose 5-phosphate (R01641, EC 2.2.1.1). Catalysed by transketolase: tktA_1, tktA_2.
4) D-Xylulose 5-phosphate <=> D-Ribulose 5-phosphate. D-Ribulose 5-phosphate <=> D-Xylulose 5-phosphate (R01529, EC 5.1.3.1). Catalysed by ribulose-phosphate 3-epimerase: rpe (MoryE10_01180), MoryE10_15220.
5) D-Ribulose 5-phosphate <=> D-Ribose 5-phosphate. D-Ribose 5-phosphate <=> D-Ribulose 5-phosphate (R01056, EC 5.3.1.6). Catalysed by ribose 5-phosphate isomerase A: rpiA_1 (MoryE10_02100), rpiA_2 (MoryE10_30590).

Citrate cycle, first carbon oxidation, oxaloacetate => 2-oxoglutarate (module M00010, complete in this genome):
1) Oxaloacetate + Acetyl-CoA => Citrate. Citrate + CoA <=> Acetyl-CoA + H2O + Oxaloacetate (R00351, EC 2.3.3.1). Catalysed by citrate synthase: gltA (MoryE10_27820), MoryE10_32240.
2) Citrate => Isocitrate. Citrate <=> cis-Aconitate + H2O (R01325, EC 4.2.1.3). Catalysed by aconitate hydratase 2 / 2-methylisocitrate dehydratase: acnB (MoryE10_18780). Then: Isocitrate <=> cis-Aconitate + H2O (R01900, EC 4.2.1.3). Catalysed by aconitate hydratase 2 / 2-methylisocitrate dehydratase: acnB. Alternatively: Citrate <=> Isocitrate (R01324, EC 4.2.1.3). Catalysed by aconitate hydratase 2 / 2-methylisocitrate dehydratase: acnB.
3) Isocitrate => 2-Oxoglutarate. Isocitrate + NADP+ <=> Oxalosuccinate + NADPH + H+ (R01899, EC 1.1.1.42). Catalysed by isocitrate dehydrogenase: icd (MoryE10_27160). Then: Oxalosuccinate <=> 2-Oxoglutarate + CO2 (R00268, EC 1.1.1.42). Catalysed by isocitrate dehydrogenase: icd. Alternatively: Isocitrate + NADP+ <=> 2-Oxoglutarate + CO2 + NADPH + H+ (R00267, EC 1.1.1.42). Catalysed by isocitrate dehydrogenase: icd. Alternatively: Isocitrate + NAD+ <=> 2-Oxoglutarate + CO2 + NADH + H+ (R00709, EC 1.1.1.41). Catalysed by isocitrate dehydrogenase (NAD+): MoryE10_28360.

Proline biosynthesis, glutamate => proline (module M00015, complete in this genome):
1) L-Glutamate => L-Glutamyl 5-phosphate. ATP + L-Glutamate <=> ADP + L-Glutamyl 5-phosphate (R00239, EC 2.7.2.11). Catalysed by glutamate 5-kinase: proB (MoryE10_04170).
2) L-Glutamyl 5-phosphate => L-Glutamate 5-semialdehyde. L-Glutamate 5-semialdehyde + Orthophosphate + NADP+ <=> L-Glutamyl 5-phosphate + NADPH + H+ (R03313, EC 1.2.1.41). Catalysed by glutamate-5-semialdehyde dehydrogenase: proA (MoryE10_33370).
3) L-Glutamate 5-semialdehyde => (S)-1-Pyrroline-5-carboxylate. L-Glutamate 5-semialdehyde <=> (S)-1-Pyrroline-5-carboxylate + H2O (R03314). Non-enzymatic.
4) (S)-1-Pyrroline-5-carboxylate => L-Proline. L-Proline + NADP+ <=> (S)-1-Pyrroline-5-carboxylate + NADPH + H+ (R01251, EC 1.5.1.2). Catalysed by pyrroline-5-carboxylate reductase: proC (MoryE10_00290).

Pentose phosphate pathway, archaea, fructose-6P => ribose-5P (module M00580, complete in this genome):
1) D-Fructose 6-phosphate <=> D-arabino-Hex-3-ulose 6-phosphate. D-arabino-Hex-3-ulose 6-phosphate <=> D-Fructose 6-phosphate (R05339, EC 5.3.1.27). Catalysed by 6-phospho-3-hexuloisomerase: MoryE10_07580; 3-hexulose-6-phosphate synthase / 6-phospho-3-hexuloisomerase: MoryE10_06560.
2) D-arabino-Hex-3-ulose 6-phosphate <=> D-Ribulose 5-phosphate. D-Ribulose 5-phosphate + Formaldehyde <=> D-arabino-Hex-3-ulose 6-phosphate (R05338, EC 4.1.2.43). Catalysed by 3-hexulose-6-phosphate synthase: MoryE10_01110, MoryE10_07570; 3-hexulose-6-phosphate synthase / 6-phospho-3-hexuloisomerase: MoryE10_06560.
3) D-Ribulose 5-phosphate <=> D-Ribose 5-phosphate. Reaction R01056 (rpiA_1, rpiA_2), as in step 5 of module M00007.

Arginine biosynthesis, ornithine => arginine (module M00844, complete in this genome):
1) Carbamoyl phosphate + L-Ornithine => L-Citrulline. Carbamoyl phosphate + L-Ornithine <=> Orthophosphate + L-Citrulline (R01398, EC 2.1.3.3). Catalysed by ornithine carbamoyltransferase: argF (MoryE10_24080).
2) L-Citrulline + L-Aspartate => N-(L-Arginino)succinate. ATP + L-Citrulline + L-Aspartate <=> AMP + Diphosphate + N-(L-Arginino)succinate (R01954, EC 6.3.4.5). Catalysed by argininosuccinate synthase: argG (MoryE10_05050).
3) N-(L-Arginino)succinate => L-Arginine + Fumarate. N-(L-Arginino)succinate <=> Fumarate + L-Arginine (R01086, EC 4.3.2.1). Catalysed by argininosuccinate lyase: argH (MoryE10_27580).

Cysteine biosynthesis, serine => cysteine (module M00021, complete in this genome):
1) L-Serine => O-Acetyl-L-serine. L-Serine + Acetyl-CoA <=> O-Acetyl-L-serine + CoA (R00586, EC 2.3.1.30). Catalysed by serine O-acetyltransferase: cysE (MoryE10_25670), MoryE10_26800.
2) O-Acetyl-L-serine + Hydrogen sulfide => L-Cysteine. O-Acetyl-L-serine + Hydrogen sulfide <=> L-Cysteine + Acetate (R00897, EC 2.5.1.47). Catalysed by cysteine synthase: cysK (MoryE10_15470).

Isoleucine biosynthesis, pyruvate => 2-oxobutanoate (module M00535, partly present):
1) Pyruvate => (R)-2-Methylmalate. Reaction R07399.
2) (R)-2-Methylmalate => 2-Methylmaleate. (R)-2-Methylmalate <=> 2-Methylmaleate + H2O (R03896, EC 4.2.1.35). Catalysed by 3-isopropylmalate/(R)-2-methylmalate dehydratase large subunit: leuC (MoryE10_19490); 3-isopropylmalate/(R)-2-methylmalate dehydratase small subunit: leuD (MoryE10_19480).
3) 2-Methylmaleate => D-erythro-3-Methylmalate. 2-Methylmaleate + H2O <=> D-erythro-3-Methylmalate (R03898, EC 4.2.1.35). Catalysed by 3-isopropylmalate/(R)-2-methylmalate dehydratase large subunit: leuC; 3-isopropylmalate/(R)-2-methylmalate dehydratase small subunit: leuD.
4) D-erythro-3-Methylmalate => 2-Oxobutanoate. 2-Oxobutanoate + CO2 + NADH + H+ <=> D-erythro-3-Methylmalate + NAD+ (R00994, EC 1.1.1.85). Catalysed by 3-isopropylmalate dehydrogenase: leuB (MoryE10_19470).

Further reactions:
L-Homocysteine => L-Methionine. 5-Methyltetrahydrofolate + L-Homocysteine <=> Tetrahydrofolate + L-Methionine (R00946, EC 2.1.1.13). Catalysed by 5-methyltetrahydrofolate--homocysteine methyltransferase: metH (MoryE10_16690).
N-Acetyl-L-citrulline => L-Citrulline. N-Acetyl-L-citrulline + H2O <=> Acetate + L-Citrulline (R09107, EC 3.5.1.16). Catalysed by acetylornithine deacetylase: argE.
L-Threonine => 2-Oxobutanoate. L-Threonine <=> 2-Oxobutanoate + Ammonia (R00996, EC 4.3.1.19). Catalysed by threonine dehydratase: ilvA1 (MoryE10_02090).
L-Methionine => S-Adenosyl-L-methionine. Orthophosphate + Diphosphate + S-Adenosyl-L-methionine <=> ATP + L-Methionine + H2O (R00177, EC 2.5.1.6). Catalysed by S-adenosylmethionine synthetase: metK (MoryE10_27620).
D-Fructose 1,6-bisphosphate <=> D-Glyceraldehyde 3-phosphate. D-Fructose 1,6-bisphosphate <=> Glycerone phosphate + D-Glyceraldehyde 3-phosphate (R01068, EC 4.1.2.13). Catalysed by fructose-bisphosphate aldolase, class II: fbaA (MoryE10_11690), fba (MoryE10_33170).
Chorismate <=> Prephenate (R01715, EC 5.4.99.5). Catalysed by chorismate mutase / prephenate dehydratase: pheA (MoryE10_22950).
Prephenate => Phenylpyruvate. Prephenate <=> Phenylpyruvate + H2O + CO2 (R01373, EC 4.2.1.51). Catalysed by chorismate mutase / prephenate dehydratase: pheA.
Phenylpyruvate => L-Phenylalanine. L-Phenylalanine + 2-Oxoglutarate <=> Phenylpyruvate + L-Glutamate (R00694, EC 2.6.1.1, 2.6.1.9). Catalysed by aspartate aminotransferase: aspC (MoryE10_08910); histidinol-phosphate aminotransferase: hisC1, hisC2.
3-(4-Hydroxyphenyl)pyruvate => L-Tyrosine. L-Tyrosine + 2-Oxoglutarate <=> 3-(4-Hydroxyphenyl)pyruvate + L-Glutamate (R00734, EC 2.6.1.1, 2.6.1.9). Catalysed by aspartate aminotransferase: aspC; histidinol-phosphate aminotransferase: hisC1, hisC2.
L-Arogenate => L-Phenylalanine. L-Arogenate <=> L-Phenylalanine + H2O + CO2 (R00691, EC 4.2.1.51). Catalysed by chorismate mutase / prephenate dehydratase: pheA.
D-Ribose 5-phosphate => 5-Phospho-alpha-D-ribose 1-diphosphate. ATP + D-Ribose 5-phosphate <=> AMP + 5-Phospho-alpha-D-ribose 1-diphosphate (R01049, EC 2.7.6.1). Catalysed by ribose-phosphate pyrophosphokinase: prs (MoryE10_03660), MoryE10_13240.
L-Aspartate 4-semialdehyde => L-2,4-Diaminobutanoate. L-Glutamate + L-Aspartate 4-semialdehyde <=> 2-Oxoglutarate + L-2,4-Diaminobutanoate (R06977, EC 2.6.1.76). Catalysed by diaminobutyrate-2-oxoglutarate transaminase: MoryE10_17460.
3-Methyl-2-oxobutanoic acid => alpha-Isopropylmalate. alpha-Isopropylmalate + CoA <=> Acetyl-CoA + 3-Methyl-2-oxobutanoic acid + H2O (R01213, EC 2.3.3.13). Catalysed by 2-isopropylmalate synthase: leuA (MoryE10_22420).
alpha-Isopropylmalate => (2R,3S)-3-Isopropylmalate. (2R,3S)-3-Isopropylmalate <=> alpha-Isopropylmalate (R10170, EC 4.2.1.33). Catalysed by 3-isopropylmalate/(R)-2-methylmalate dehydratase large subunit: leuC; 3-isopropylmalate/(R)-2-methylmalate dehydratase small subunit: leuD.
(2R,3S)-3-Isopropylmalate => 4-Methyl-2-oxopentanoate. (2R,3S)-3-Isopropylmalate + NAD+ <=> 4-Methyl-2-oxopentanoate + CO2 + NADH + H+ (R10052, EC 1.1.1.85). Catalysed by 3-isopropylmalate dehydrogenase: leuB.
L-Aspartate <=> Oxaloacetate. L-Aspartate + 2-Oxoglutarate <=> Oxaloacetate + L-Glutamate (R00355, EC 2.6.1.1). Catalysed by aspartate aminotransferase: aspC.
L-Aspartate => L-Asparagine. ATP + L-Aspartate + L-Glutamine + H2O <=> AMP + Diphosphate + L-Asparagine + L-Glutamate (R00578, EC 6.3.5.4). Catalysed by asparagine synthase (glutamine-hydrolysing): asnB (MoryE10_05220), MoryE10_05670.
L-Glutamate => L-Glutamine. ATP + L-Glutamate + Ammonia <=> ADP + Orthophosphate + L-Glutamine (R00253, EC 6.3.1.2). Catalysed by glutamine synthetase: glnA (MoryE10_23290).
L-Glutamine => L-Glutamate. 2 L-Glutamate + NADP+ <=> L-Glutamine + 2-Oxoglutarate + NADPH + H+ (R00114, EC 1.4.1.13). Catalysed by glutamate synthase (NADPH) small chain: gltD (MoryE10_20890).
Glycine <=> L-Serine. 5,10-Methylenetetrahydrofolate + Glycine + H2O <=> Tetrahydrofolate + L-Serine (R00945, EC 2.1.2.1). Catalysed by glycine hydroxymethyltransferase: glyA (MoryE10_12730).
L-Serine => Pyruvate. L-Serine <=> Pyruvate + Ammonia (R00220, EC 4.3.1.19). Catalysed by threonine dehydratase: ilvA1.
(S)-1-Pyrroline-5-carboxylate => L-Proline. L-Proline + NAD+ <=> (S)-1-Pyrroline-5-carboxylate + NADH + H+ (R01248, EC 1.5.1.2). Catalysed by pyrroline-5-carboxylate reductase: proC.
O-Phospho-L-serine => L-Cysteine. O-Phospho-L-serine + Hydrogen sulfide <=> L-Cysteine + Orthophosphate (R07274, EC 2.5.1.47). Catalysed by cysteine synthase: cysK.
O-Acetyl-L-serine => S-Sulfo-L-cysteine. O-Acetyl-L-serine + Thiosulfate <=> S-Sulfo-L-cysteine + Acetate (R03132, EC 2.5.1.144). Catalysed by S-sulfo-L-cysteine synthase (O-acetyl-L-serine-dependent): cysM (MoryE10_06030).
L-Histidinol => L-Histidine. L-Histidinol + 2 NAD+ + H2O <=> L-Histidine + 2 NADH + 2 H+ (R01158, EC 1.1.1.23). Catalysed by histidinol dehydrogenase: hisD.
L-Leucine <=> 4-Methyl-2-oxopentanoate. L-Leucine + 2-Oxoglutarate <=> 4-Methyl-2-oxopentanoate + L-Glutamate (R01090, EC 2.6.1.42). Catalysed by branched-chain amino acid aminotransferase: ilvE.

Modules complete in this genome:
Valine/isoleucine biosynthesis, pyruvate => valine / 2-oxobutanoate => isoleucine (M00019)
Cysteine biosynthesis, serine => cysteine (M00021)
Shikimate pathway, phosphoenolpyruvate + erythrose-4P => chorismate (M00022)
Tryptophan biosynthesis, chorismate => tryptophan (M00023)
Histidine biosynthesis, PRPP => histidine (M00026)
Ornithine biosynthesis, glutamate => ornithine (M00028)
Citrate cycle, first carbon oxidation, oxaloacetate => 2-oxoglutarate (M00010)
Glycolysis, core module involving three-carbon compounds (M00002)
PRPP biosynthesis, ribose-5P => PRPP (M00005)
Pentose phosphate pathway, non-oxidative phase, fructose-6P => ribose-5P (M00007)
Proline biosynthesis, glutamate => proline (M00015)
Lysine biosynthesis, succinyl-DAP pathway, aspartate => lysine (M00016)
Threonine biosynthesis, aspartate => homoserine => threonine (M00018)
Isoleucine biosynthesis, threonine => 2-oxobutanoate => isoleucine (M00570)
Pentose phosphate pathway, archaea, fructose-6P => ribose-5P (M00580)
Leucine biosynthesis, 2-oxoisovalerate => 2-oxoisocaproate (M00432)
Arginine biosynthesis, ornithine => arginine (M00844)
